model_Bpertussis_diamond_auto (BioSystemsUM/merlinv4_paper): Lipopolysaccharide biosynthesis
Organism: an organism or community that the file does not name
24 reactions and 17 genes.

- Sedoheptulose 7-phosphate <=> D-glycero-alpha-D-manno-Heptose 7-phosphate in the inside. Sedoheptulose 7-phosphate <=> D-glycero-alpha-D-manno-Heptose 7-phosphate (EC 5.3.1.28), encoded by BP0388.
- Undecaprenyl phosphate alpha-L-Ara4N + KDO2-lipid A <=> di-trans,poly-cis-Undecaprenyl phosphate + alpha-Kdo-(2->4)-alpha-Kdo-(2->6)-[4-P-L-Ara4N]-lipid A in the inside. KDO2-lipid A + Undecaprenyl phosphate alpha-L-Ara4N <=> alpha-Kdo-(2->4)-alpha-Kdo-(2->6)-[4-P-L-Ara4N]-lipid A + di-trans,poly-cis-Undecaprenyl phosphate (EC 2.4.2.43), encoded by BP0398.
- Lipid IVB + Undecaprenyl phosphate alpha-L-Ara4N <=> di-trans,poly-cis-Undecaprenyl phosphate + Lipid IIB in the inside. Undecaprenyl phosphate alpha-L-Ara4N + Lipid IVB <=> Lipid IIB + di-trans,poly-cis-Undecaprenyl phosphate (EC 2.4.2.43), encoded by BP0398.
- Undecaprenyl phosphate alpha-L-Ara4N + 2,3,2'3'-Tetrakis(3-hydroxytetradecanoyl)-D-glucosaminyl-1,6-beta-D-glucosamine 1,4'-bisphosphate <=> di-trans,poly-cis-Undecaprenyl phosphate + Lipid IIA in the inside. Undecaprenyl phosphate alpha-L-Ara4N + 2,3,2'3'-Tetrakis(3-hydroxytetradecanoyl)-D-glucosaminyl-1,6-beta-D-glucosamine 1,4'-bisphosphate <=> Lipid IIA + di-trans,poly-cis-Undecaprenyl phosphate (EC 2.4.2.43), encoded by BP0398.
- Lipid IIA + Palmitoylphosphatidylcholine <=> 2-Acyl-sn-glycero-3-phosphocholine + Lipid IIB in the inside. Palmitoylphosphatidylcholine + Lipid IIA <=> 2-Acyl-sn-glycero-3-phosphocholine + Lipid IIB (EC 2.3.1.251), encoded by BP3006.
- Palmitoylphosphatidylcholine + 2,3,2'3'-Tetrakis(3-hydroxytetradecanoyl)-D-glucosaminyl-1,6-beta-D-glucosamine 1,4'-bisphosphate <=> 2-Acyl-sn-glycero-3-phosphocholine + Lipid IVB in the inside. Palmitoylphosphatidylcholine + 2,3,2'3'-Tetrakis(3-hydroxytetradecanoyl)-D-glucosaminyl-1,6-beta-D-glucosamine 1,4'-bisphosphate <=> 2-Acyl-sn-glycero-3-phosphocholine + Lipid IVB (EC 2.3.1.251), encoded by BP3006.
- Deacyl-lipid IVA + Palmitoylphosphatidylcholine <=> 2-Acyl-sn-glycero-3-phosphocholine + Deacyl-lipid IVB in the inside. Palmitoylphosphatidylcholine + Deacyl-lipid IVA <=> 2-Acyl-sn-glycero-3-phosphocholine + Deacyl-lipid IVB (EC 2.3.1.251), encoded by BP3006.
- Palmitoylphosphatidylcholine + KDO2-lipid A <=> 2-Acyl-sn-glycero-3-phosphocholine + C16-KDO2-lipid A in the inside. Palmitoylphosphatidylcholine + KDO2-lipid A <=> 2-Acyl-sn-glycero-3-phosphocholine + C16-KDO2-lipid A (EC 2.3.1.251), encoded by BP3006.
- 3-Deoxy-D-manno-octulosonate 8-phosphate + Orthophosphate <=> Phosphoenolpyruvate + H2O + D-Arabinose 5-phosphate in the inside. 3-Deoxy-D-manno-octulosonate 8-phosphate + Orthophosphate <=> Phosphoenolpyruvate + D-Arabinose 5-phosphate + H2O (EC 2.5.1.55), encoded by BP2388.
- D-Arabinose 5-phosphate <=> D-Ribulose 5-phosphate in the inside. D-Arabinose 5-phosphate <=> D-Ribulose 5-phosphate (EC 5.3.1.13), encoded by BP0701.
- H2O + UDP-2,3-bis(3-hydroxytetradecanoyl)glucosamine <=> Lipid X + UMP in the inside. UDP-2,3-bis(3-hydroxytetradecanoyl)glucosamine + H2O <=> UMP + Lipid X (EC 3.6.1.54), encoded by BP1905.
- UDP-2,3-bis(3-hydroxytetradecanoyl)glucosamine + Lipid X <=> Lipid A disaccharide + UDP in the inside. UDP-2,3-bis(3-hydroxytetradecanoyl)glucosamine + Lipid X <=> UDP + Lipid A disaccharide (EC 2.4.1.182), encoded by BP1432.
- ATP + Lipid A disaccharide <=> ADP + 2,3,2'3'-Tetrakis(3-hydroxytetradecanoyl)-D-glucosaminyl-1,6-beta-D-glucosamine 1,4'-bisphosphate in the inside. ATP + Lipid A disaccharide <=> ADP + 2,3,2'3'-Tetrakis(3-hydroxytetradecanoyl)-D-glucosaminyl-1,6-beta-D-glucosamine 1,4'-bisphosphate (EC 2.7.1.130), encoded by BP2766.
- 2,3,2'3'-Tetrakis(3-hydroxytetradecanoyl)-D-glucosaminyl-1,6-beta-D-glucosamine 1,4'-bisphosphate + CMP-3-deoxy-D-manno-octulosonate <=> 3-Deoxy-D-manno-octulosonyl-lipid IV(A) + CMP in the inside. 2,3,2'3'-Tetrakis(3-hydroxytetradecanoyl)-D-glucosaminyl-1,6-beta-D-glucosamine 1,4'-bisphosphate + CMP-3-deoxy-D-manno-octulosonate <=> 3-Deoxy-D-manno-octulosonyl-lipid IV(A) + CMP (EC 2.4.99.12), encoded by BP0095.
- 3-Deoxy-D-manno-octulosonyl-lipid IV(A) + ATP <=> ADP + 4-O-Phospho-alpha-Kdo-(2->6)-lipid IVA in the inside. 3-Deoxy-D-manno-octulosonyl-lipid IV(A) + ATP <=> 4-O-Phospho-alpha-Kdo-(2->6)-lipid IVA + ADP (EC 2.7.1.166), encoded by BP2349.
- 3-Deoxy-D-manno-octulosonyl-lipid IV(A) + CMP-3-deoxy-D-manno-octulosonate <=> CMP + KDO2-lipid IVA in the inside. 3-Deoxy-D-manno-octulosonyl-lipid IV(A) + CMP-3-deoxy-D-manno-octulosonate <=> KDO2-lipid IVA + CMP (EC 2.4.99.13), encoded by BP0095.
- Dodecanoyl-[acyl-carrier protein] + KDO2-lipid IVA <=> Acyl-carrier protein + Lauroyl-KDO2-lipid IV(A) in the inside. Dodecanoyl-[acyl-carrier protein] + KDO2-lipid IVA <=> Lauroyl-KDO2-lipid IV(A) + Acyl-carrier protein (EC 2.3.1.241), encoded by BP3073.
- UDP-N-acetyl-alpha-D-glucosamine + (3R)-3-Hydroxytetradecanoyl-[acyl-carrier protein] <=> Acyl-carrier protein + UDP-3-O-(3-hydroxytetradecanoyl)-N-acetylglucosamine in the inside. (3R)-3-Hydroxytetradecanoyl-[acyl-carrier protein] + UDP-N-acetyl-alpha-D-glucosamine <=> Acyl-carrier protein + UDP-3-O-(3-hydroxytetradecanoyl)-N-acetylglucosamine (EC 2.3.1.129), encoded by BP1431.
- H2O + UDP-3-O-(3-hydroxytetradecanoyl)-N-acetylglucosamine <=> Acetate + UDP-3-O-(3-hydroxytetradecanoyl)-D-glucosamine in the inside. UDP-3-O-(3-hydroxytetradecanoyl)-N-acetylglucosamine + H2O <=> UDP-3-O-(3-hydroxytetradecanoyl)-D-glucosamine + Acetate (EC 3.5.1.108), encoded by BP3017.
- H2O + 3-Deoxy-D-manno-octulosonate 8-phosphate <=> 3-Deoxy-D-manno-octulosonate + Orthophosphate in the inside. 3-Deoxy-D-manno-octulosonate 8-phosphate + H2O <=> 3-Deoxy-D-manno-octulosonate + Orthophosphate (EC 3.1.3.45), encoded by BP0700.
- 3-Deoxy-D-manno-octulosonate + CTP <=> Diphosphate + CMP-3-deoxy-D-manno-octulosonate in the inside. CTP + 3-Deoxy-D-manno-octulosonate <=> Diphosphate + CMP-3-deoxy-D-manno-octulosonate (EC 2.7.7.38), encoded by BP2768.
- H2O + D-glycero-beta-D-manno-Heptose 1,7-bisphosphate <=> D-glycero-beta-D-manno-Heptose 1-phosphate + Orthophosphate in the inside. D-glycero-beta-D-manno-Heptose 1,7-bisphosphate + H2O <=> D-glycero-beta-D-manno-Heptose 1-phosphate + Orthophosphate (EC 3.1.3.82), encoded by BP0035.
- Sedoheptulose 7-phosphate <=> D-glycero-beta-D-manno-Heptose 7-phosphate in the inside. Sedoheptulose 7-phosphate <=> D-glycero-beta-D-manno-Heptose 7-phosphate (EC 5.3.1.28), encoded by BP0388.
- ADP-D-glycero-beta-D-manno-heptose <=> ADP-L-glycero-beta-D-manno-heptose in the inside. ADP-D-glycero-beta-D-manno-heptose <=> ADP-L-glycero-beta-D-manno-heptose (EC 5.1.3.20), encoded by BP0955.